One subsystem of blankName (kaist-sbml/BtaSBML2964), a genome-scale metabolic model of Homo sapiens: 17 reactions and 28 genes.

1. S-(hydroxymethyl)glutathione dehydrogenase, EC 1.1.1.284
   formylglutathione + H+ + NADH <=> hydroxymethylglutathione + NAD+  (cytosol)
   Genes: ADH5
   Evidence: PMID 18288723
   KEGG R06983; MetaNetX MNXR105463, MNXR99237

2. S-Formylglutathione hydrolase, EC 3.1.2.12
   formylglutathione + H2O => formate + GSH + H+  (cytosol)
   Genes: ESD
   Evidence: PMID 18288723
   KEGG R00527; MetaNetX MNXR104357

3. glutathione:hydrogen-peroxide oxidoreductase, EC 1.11.1.9, 1.11.1.15
   2 GSH + H2O2 => GSSG + 2 H2O  (cytosol)
   Genes: GPX7 or PRDX1 or PRDX6 or PRDX5 or PRDX3 or GPX4 or PRDX2 or GPX2 or GPX6 or GPX3 or GPX5 or GPX1
   Evidence: PMID 12427732, 2229017, 25178, 28781, 4209402, 6882790, 7437054
   Rhea 16834, 16833; KEGG R00274; MetaNetX MNXR100446

4. glutathione:NAD+ oxidoreductase, EC 1.8.1.7
   GSSG + H+ + NADH => 2 GSH + NAD+  (cytosol)
   Genes: GSR
   Evidence: PMID 10781871, 12821209, 237878, 31912, 4380255, 8981046, 9621574
   KEGG R00094; MetaNetX MNXR100097

5. glutathione gamma-glutamylaminopeptidase, EC 2.3.2.2, 3.4.11.4
   GSH + H2O => cys-gly + glutamate  (cytosol)
   Genes: GGT5 or GGT1 or GGT7 or GGT6
   Evidence: PMID 1968061, 3511062
   KEGG R00494; MetaNetX MNXR100136

6. L-cysteinylglycine dipeptidase, EC 3.4.11.1, 3.4.11.2
   cys-gly + H2O => cysteine + glycine  (cytosol)
   Genes: LAP3 or NPEPPS or ANPEP
   Evidence: PMID 16189153, 9751082
   KEGG R00899; MetaNetX MNXR95828

7. L-glutamate:L-cysteine gamma-ligase (ADP-forming), EC 6.3.2.2
   ATP + cysteine + glutamate => ADP + gamma-glutamyl-cysteine + H+ + Pi  (cytosol)
   Genes: GCLC and GCLM
   Evidence: PMID 10218110, 10978506
   KEGG R00894; MetaNetX MNXR100074

8. gamma-L-glutamyl-L-cysteine:glycine ligase (ADP-forming), EC 6.3.2.3
   ATP + gamma-glutamyl-cysteine + glycine => ADP + GSH + H+ + Pi  (cytosol)
   Genes: GSS
   Evidence: PMID 10978506, 11080313, 2888673
   Rhea 13558, 13557; KEGG R00497; MetaNetX MNXR100450

9. MAR08769, EC 2.3.2.2
   alanine [cytosol] + GSH [cytosol] => (5-L-glutamyl)-L-amino acid [extracellular] + cys-gly [extracellular]
   Genes: GGT5 or GGT1 or GGT7 or GGT6
   MetaNetX MNXR100452

10. MAR08770, EC 2.3.2.4
   (5-L-glutamyl)-L-amino acid [extracellular] => 5-oxoproline [cytosol] + alanine [cytosol]
   Genes: GGCT or GGACT
   MetaNetX MNXR100126

11. 5-oxo-L-proline amidohydrolase (ATP-hydrolysing), EC 3.5.2.9
   5-oxoproline + ATP + 2 H2O => ADP + glutamate + H+ + Pi  (cytosol)
   Genes: OPLAH
   Evidence: PMID 10078874, 9516961
   KEGG R00251; MetaNetX MNXR102200

12. L-cysteinylglycine dipeptidase, EC 3.4.11.1, 3.4.11.2
   cys-gly + H2O => cysteine + glycine  (extracellular)
   Genes: LAP3 or NPEPPS or ANPEP
   Evidence: PMID 16189153, 9751082
   KEGG R00899; MetaNetX MNXR95828

13. gamma-L-glutamyl-L-cysteine gamma-glutamyl cyclotransferase (5-oxoproline-forming), EC 2.3.2.4
   gamma-glutamyl-cysteine => 5-oxoproline + cysteine  (cytosol)
   Genes: GGCT or GGACT
   Evidence: PMID 6137189
   KEGG R02743; MetaNetX MNXR105350

14. glutathione:hydrogen-peroxide oxidoreductase, EC 1.11.1.9, 1.11.1.15
   2 GSH + H2O2 => GSSG + 2 H2O  (extracellular)
   Genes: GPX7 or PRDX1 or PRDX6 or PRDX5 or PRDX3 or GPX4 or PRDX2 or GPX2 or GPX6 or GPX3 or GPX5 or GPX1
   Evidence: PMID 12427732, 2229017, 25178, 28781, 4209402, 6882790, 7437054
   Rhea 16834, 16833; KEGG R00274; MetaNetX MNXR100446

15. glutathione gamma-glutamylaminopeptidase, EC 2.3.2.2, 3.4.11.4
   GSH + H2O => cys-gly + glutamate  (extracellular)
   Genes: GGT5 or GGT1 or GGT7 or GGT6
   Evidence: PMID 1968061, 3511062
   KEGG R00494; MetaNetX MNXR100136

16. glutathione:NAD+ oxidoreductase, EC 1.8.1.7
   GSSG + H+ + NADH => 2 GSH + NAD+  (mitochondria)
   Genes: GSR
   Evidence: PMID 10781871, 12821209, 237878, 31912, 4380255, 8981046, 9621574
   KEGG R00094; MetaNetX MNXR100097

17. glutathione:hydrogen-peroxide oxidoreductase, EC 1.11.1.9, 1.11.1.15
   2 GSH + H2O2 => GSSG + 2 H2O  (mitochondria)
   Genes: GPX7 or PRDX1 or PRDX6 or PRDX5 or PRDX3 or GPX4 or PRDX2 or GPX2 or GPX6 or GPX3 or GPX5 or GPX1
   Evidence: PMID 12427732, 2229017, 25178, 28781, 4209402, 6882790, 7437054
   Rhea 16834, 16833; KEGG R00274; MetaNetX MNXR100446

Subsystem: Glutathione metabolism